Aminosugar metabolism in Salmonella enterica subsp enterica serovar Agona str 31 H 09
Subsystem of AGORA2 Salmonella enterica subsp enterica serovar Agona str 31 H 09, a genome-scale metabolic model of Salmonella enterica subsp enterica serovar Agona str 31 H 09, version 2.01. It holds 20 reactions and 29 genes.

- N-acetylneuraminate -> N-acetyl-D-mannosamine + Pyruvate in the cytosol. N-Acetylneuraminate lyase (EC 4.1.3.3), encoded by (WP_001029668.1 or SA31_RS25290) or (SA31_RS25290 or WP_001029668.1). Rhea 23299; KEGG R01811; MetaNetX MNXR95296.
- N-acetyl-D-mannosamine + ATP -> N-acetyl-D-mannosamine 6-phosphate(2-) + ADP + H+ in the cytosol. N-Acetyl-D-Mannosamine Kinase (EC 2.7.1.60), encoded by SA31_RS25275 or WP_000208983.1. Rhea 25256; KEGG R02705; MetaNetX MNXR95805.
- N-acetyl-D-mannosamine 6-phosphate(2-) <-> N-acetyl-D-glucosamine 6-phosphate(2-) in the cytosol. N-acetylmannosamine 6-phosphate epimerase (EC 5.1.3.9), encoded by WP_000054439.1 or SA31_RS25280. MetaNetX MNXR81674.
- N-acetyl-D-glucosamine 6-phosphate(2-) <-> N-Acetyl-D-glucosamine 1-phosphate in the cytosol. Phosphoacetylglucosamine Mutase (EC 5.4.2.3), encoded by WP_000816454.1 or SA31_RS24115. MetaNetX MNXR95250.
- N-Acetyl-D-glucosamine 1-phosphate + H+ + UTP -> Diphosphate + UDP-N-acetyl-alpha-D-glucosamine(2-) in the cytosol. UDP-N-Acetylglucosamine Diphosphorylase (EC 2.7.7.23), encoded by 1265682.3.3539_5_4.peg. MetaNetX MNXR105033.
- UDP-N-acetyl-alpha-D-glucosamine(2-) <-> UDP-N-acetyl-D-mannosamine in the cytosol. UDP-N-acetylglucosamine 2-epimerase (EC 5.1.3.14), encoded by SA31_RS25645. MetaNetX MNXR55976.
- H2O + 2 NAD+ + UDP-N-acetyl-D-mannosamine -> 3 H+ + 2 NADH + UDP-N-acetyl-D-mannosaminouronate in the cytosol. UDP-N-acetyl-D-mannosamine oxidoreductase (EC 1.1.1.336), encoded by SA31_RS25640 or WP_000011233.1. MetaNetX MNXR55975.
- H2O + UDP-N-acetyl-alpha-D-glucosamine(2-) <-> N-acetyl-D-mannosamine + H+ + UDP in the cytosol. UDP-N-acetyl-D-glucosamine 2-epimerase (Hydrolysis) (EC 3.2.1.183, 5.1.3.14, 5.1.3.7), encoded by SA31_RS25645. KEGG R00414; MetaNetX MNXR105025.
- N-acetyl-D-mannosamine + phosphate <-> N-acetyl-D-mannosamine 6-phosphate(2-) + H2O in the cytosol. N-Acetyl-D-mannosamine 6-phosphate hydrolase, encoded by WP_000830109.1.
- UDP-N-acetyl-alpha-D-glucosamine(2-) <-> UDP-N-acetyl-D-galactosamine(2-) in the cytosol. UDP-N-Acetylglucosamine 4-Epimerase (EC 5.1.3.7), encoded by SA31_RS16180 or (WP_001265467.1 or SA31_RS21605 or SA31_RS16180). MetaNetX MNXR55978.
- (R)-3-Hydroxytetradecanoyl-[acyl-carrier protein] + UDP-N-acetyl-alpha-D-glucosamine(2-) <-> acyl carrier protein + UDP-3-O-(3-hydroxytetradecanoyl)-N-acetylglucosamine in the cytosol. UDP-N-acetylglucosamine acyltransferase (EC 2.3.1.129), encoded by WP_000565950.1 or SA31_RS26270. MetaNetX MNXR38095.
- Phosphoenolpyruvate + UDP-N-acetyl-alpha-D-glucosamine(2-) <-> phosphate + UDP-N-acetyl-3-O-(1-carboxyvinyl)-D-glucosamine in the cytosol. UDP-N-acetylglucosamine 1-carboxyvinyltransferase (EC 2.5.1.7), encoded by WP_000357288.1 or SA31_RS25130. MetaNetX MNXR55980.
- N-acetyl-D-glucosamine 6-phosphate(2-) + H2O -> Acetate + D-Glucosamine 6-phosphate in the cytosol. N-Acetylglucosamine-6-Phosphate Deacetylase (EC 3.5.1.25), encoded by WP_000271186.1 or SA31_RS19385. Rhea 22939; KEGG R02059; MetaNetX MNXR95528.
- D-Glucosamine 6-phosphate + H2O -> D-Fructose 6-phosphate + Ammonium in the cytosol. Glucosamine-6-Phosphate Deaminase (EC 3.5.99.6), encoded by WP_001237059.1 or SA31_RS19380. Rhea 12175; KEGG R00765; MetaNetX MNXR99905.
- D-Fructose 6-phosphate + L-glutamine -> D-Glucosamine 6-phosphate + L-glutamate in the cytosol. Glutamine-Fructose-6-Phosphate Transaminase (EC 2.6.1.16), encoded by 1265682.3.3538.peg. MetaNetX MNXR100107.
- N,N-diacetylchitobiose + H2O <-> 2 N-acetyl-D-glucosamine in the cytosol. Hexosaminidase (EC 3.2.1.52), encoded by WP_000529340.1. MetaNetX MNXR5635.
- N-acetyl-D-glucosamine + ATP -> N-acetyl-D-glucosamine 6-phosphate(2-) + ADP + H+ in the cytosol. N-Acetylglucosamine Kinase (EC 2.7.1.59), no gene assigned. Rhea 17420; KEGG R01201; MetaNetX MNXR95249.
- CDPglucose -> CDP-4-dehydro-6-deoxy-D-glucose + H2O in the cytosol. CDPglucose 4,6-hydro-lyase (EC 4.2.1.45), encoded by SA31_RS21595 or (WP_001115217.1 or SA31_RS16250). MetaNetX MNXR15051.
- UDP-glucosamine <-> UDP-galactosamine in the cytosol. UDPglucosamine 4-epimerase, encoded by SA31_RS21605 or WP_001265467.1 or SA31_RS16180.
- ATP + D-Glucosamine -> ADP + D-Glucosamine 6-phosphate + H+ in the cytosol. Hexokinase (D-Glucosamine:ATP) (EC 2.7.1.1, 2.7.1.8), no gene assigned. Rhea 10951; KEGG R01961; MetaNetX MNXR100613.